One subsystem of SRR9275443.asm1 (Gibbons-Lab/2021_microbiome_course_data), a genome-scale metabolic model of an organism or community that the file does not name: 5 reactions and 4 genes.
The model file names no subsystems; reactions are grouped by the subsystem or pathway that their identifiers have in BiGG, VMH, KEGG or MetaCyc, so a group may be only a fragment of its pathway.

1. Murein D,D-carboxypeptidase (murein5p3p) (periplasm), EC 3.4.16.4
   H2O + Two linked disacharide pentapeptide and tripeptide murein units (uncrosslinked, middle of chain) => D-Alanine + Two linked disacharide tetrapeptide and tripeptide murein units (uncrosslinked, middle of chain)  (periplasm)

2. Murein polymerizing transglycosylase
   2 Undecaprenyl-diphospho-N-acetylmuramoyl-(N-acetylglucosamine)-L-ala-D-glu-meso-2,6-diaminopimeloyl-D-ala-D-ala [cytosol] => 2 H+ [cytosol] + Two linked disacharide pentapeptide murein units (uncrosslinked, middle of chain) [periplasm] + 2 Undecaprenyl diphosphate [cytosol]
   Genes: k141_28_27 or k141_28_32 or k141_42_11 or (k141_28_32 and k141_42_11)

3. Murein crosslinking transpeptidase 1A:(A2pm->D-ala) (periplasm)
   Two linked disacharide pentapeptide murein units (uncrosslinked, middle of chain) => D-Alanine + Two disacharide linked murein units, pentapeptide crosslinked tetrapeptide (A2pm->D-ala) (middle of chain)  (periplasm)
   Genes: k141_28_27 or k141_42_11 or k141_8_16 or (k141_28_27 and k141_8_16) or (k141_28_27 and k141_42_11 and k141_8_16)

4. Murein L,D-carboxypeptidase (murein5px4p) (periplasm), EC 3.4.17.13
   H2O + Two disacharide linked murein units, pentapeptide crosslinked tetrapeptide (A2pm->D-ala) (middle of chain) => D-Alanyl-D-alanine + Two disacharide linked murein units, tripeptide crosslinked tetrapeptide (A2pm->D-ala) (middle of chain)  (periplasm)

5. Murein crosslinking transpeptidase 1B:(A2pm->A2pm) (periplasm)
   Two linked disacharide pentapeptide murein units (uncrosslinked, middle of chain) => D-Alanyl-D-alanine + Two disacharide linked murein units, pentapeptide corsslinked tripeptide (A2pm->A2pm) (middle of chain)  (periplasm)
   Genes: k141_42_11

Genes: k141_28_27, k141_42_11, k141_8_16, k141_28_32

Subsystem: Murein Biosynthesis